One subsystem of AGORA 1.03 Prevotella nanceiensis DSM 19126, a genome-scale metabolic model of Prevotella nanceiensis DSM 19126: 15 reactions and 14 genes.

1. NAD Kinase, EC 2.7.1.23
   ATP + NAD+ → ADP + H+ + NADP+  (cytosol)
   Genes: g.29667.CDS.776

2. NAD kinase (dTTP), EC 2.7.1.23
   dTTP + NAD+ → dTDP + H+ + NADP+  (cytosol)
   Genes: g.29667.CDS.776

3. NAD Nucleosidase, EC 3.2.2.5, 3.2.2.6, 3.5.1.-
   H2O + NAD+ → ADPribose + H+ + Nicotinamide  (cytosol)

4. nicotinamidase, EC 3.5.1.19
   H2O + Nicotinamide → Nicotinate + Ammonium  (cytosol)
   Genes: g.29667.CDS.1095

5. NAPRTase, EC 2.4.2.11
   H+ + Nicotinate + 5-Phospho-alpha-D-ribose 1-diphosphate → Nicotinate D-ribonucleotide + Diphosphate  (cytosol)
   Genes: g.29667.CDS.1514

6. Nicotinate-Nucleotide Adenylyltransferase, EC 2.7.7.1, 2.7.7.18
   ATP + H+ + Nicotinate D-ribonucleotide → Deamino-NAD+ + Diphosphate  (cytosol)
   Genes: 1122988.3.peg.806

7. NAD synthase (nh3), EC 6.3.1.5, 6.3.5.1
   ATP + Deamino-NAD+ + Ammonium → AMP + H+ + NAD+ + Diphosphate  (cytosol)
   Genes: 1122988.3.peg.316

8. NAD Synthase (Glutamine-Hydrolysing), EC 6.3.5.1
   ATP + Deamino-NAD+ + L-glutamine + H2O → AMP + L-glutamate(1-) + H+ + NAD+ + Diphosphate  (cytosol)
   Genes: g.29667.CDS.324

9. Nicotinate-nucleotide dimethylbenzimidazole phosphoribosyltransferase, EC 2.4.2.21
   5,6-Dimethylbenzimidazole + Nicotinate D-ribonucleotide → N1-(5-Phospho-alpha-D-ribosyl)-5,6-dimethylbenzimidazole + H+ + Nicotinate  (cytosol)
   Genes: unknown gene

10. nucleotide phosphatase, EC 2.4.2.1
   H+ + Nicotinate + alpha-D-Ribose 1-phosphate ⇌ Nicotinate D-ribonucleoside + phosphate  (cytosol)
   Genes: g.29667.CDS.577 or g.29667.CDS.264

11. Nicotinate D-Ribonucleotide Phosphohydrolase, EC 3.1.3.-, 3.1.3.5
   H2O + Nicotinate D-ribonucleotide → Nicotinate D-ribonucleoside + phosphate  (cytosol)
   Genes: g.29667.CDS.1061 or g.29667.CDS.1495 or g.29667.CDS.640

12. Purine-Nucleoside Phosphorylase, EC 2.4.2, 2.4.2.1
   phosphate + N-Ribosylnicotinamide ⇌ H+ + Nicotinamide + alpha-D-Ribose 1-phosphate  (cytosol)
   Genes: g.29667.CDS.264 or g.29667.CDS.577

13. nicotinamide-nucleotide adenylyltransferase, EC 2.7.7.1, 2.7.7.18
   ATP + H+ + NMN → NAD+ + Diphosphate  (cytosol)
   Genes: g.29667.CDS.764

14. NMN phosphatase
   ADP + H+ + NMN → ATP + N-Ribosylnicotinamide  (cytosol)
   Genes: g.29667.CDS.1133

15. Nicotinate-Nucleotide Diphosphorylase (Carboxylating), EC 2.4.2.19
   2 H+ + 5-Phospho-alpha-D-ribose 1-diphosphate + quinolinate(2-) → CO2 + Nicotinate D-ribonucleotide + Diphosphate  (cytosol)
   Genes: g.29667.CDS.1482

Subsystem: NAD metabolism